AGORA 1.03 Bacteroides sp. 3_2_5: genome-scale metabolic model of Bacteroides sp. 3_2_5
AGORA reconstructs the metabolism of human gut microbes semi-automatically (Magnusdottir et al. 2017, PMID 27893703).

The model has 1136 reactions, 1026 metabolites and 789 genes. Metabolites by compartment: cytosol 930, extracellular space 96.

Subsystems (reactions, genes):
- Fatty acid synthesis: 117, 15
- Exchange/demand reaction: 109, 103
- Glycerophospholipid metabolism: 108, 18
- Transport, extracellular: 99, 57
- Nucleotide interconversion: 67, 33
- Vitamin B12 metabolism: 32, 16
- Cell wall biosynthesis: 30, 28
- Folate metabolism: 29, 22
- Pyrimidine synthesis: 25, 19
- Valine, leucine, and isoleucine metabolism: 24, 13
- Glycolysis/gluconeogenesis: 24, 27
- Arginine and proline metabolism: 22, 19
- Glycine, serine, alanine, and threonine metabolism: 19, 24
- Citric acid cycle: 18, 18
- Peptide metabolism: 18, 5
- Biotin metabolism: 17, 11
- Aminosugar metabolism: 17, 46
- Pentose phosphate pathway: 17, 17
- Methionine and cysteine metabolism: 16, 19
- Starch and sucrose metabolism: 16, 26
- NAD metabolism: 16, 14
- Vitamin B6 metabolism: 14, 8
- Histidine metabolism: 14, 12
- Vitamin B2 metabolism: 13, 13
- Lipopolysaccharide biosynthesis: 13, 15
- Pyruvate metabolism: 12, 14
- Purine synthesis: 12, 12
- Purine catabolism: 11, 9
- Reactions with no subsystem: 11, 25
- Phenylalanine metabolism: 11, 10
- CoA synthesis: 10, 8
- Alanine and aspartate metabolism: 10, 20
- Terpenoid backbone biosynthesis: 10, 8
- Fructose and mannose metabolism: 10, 12
- Pentose and glucuronate interconversions: 9, 16
- Thiamine metabolism: 9, 12
- Ubiquinone and other terpenoid-quinone biosynthesis: 9, 7
- Tryptophan metabolism: 9, 8
- Pyrimidine catabolism: 9, 8
- Glutamate metabolism: 9, 9
- Lysine metabolism: 8, 7
- Plant polysaccharide degradation: 6, 9
- Glyoxylate and dicarboxylate metabolism: 6, 3
- Heme synthesis: 5, 1
- Propanoate metabolism: 5, 7
- Urea cycle: 4, 3
- Nucleotide salvage pathway: 4, 3
- Tyrosine metabolism: 4, 2
- Unassigned: 4, 6
- Bile acid metabolism: 3, 1
- Fatty acid oxidation: 3, 7
- Butanoate metabolism: 3, 5
- Galactose metabolism: 3, 30
- Inositol phosphate metabolism: 3, 1
- Others: 3, 2
- ROS detoxification: 3, 7
- Miscellaneous: 2, 1
- Nitrogen metabolism: 2, 4
- Cholesterol metabolism: 2, 2
- Nucleotide sugar metabolism: 2, 7
- tRNA Charging: 2, 1
- Sulfur metabolism: 2, 3
- Aminobenzoate degradation: 1, 4
- Tropane, piperidine and pyridine alkaloid biosynthesis: 1, 0
- Phosphonate and phosphinate metabolism: 1, 1
- Methane metabolism: 1, 0
- Glutathione metabolism: 1, 5
- beta-Alanine metabolism: 1, 1
- Benzoate degradation: 1, 2
- Tetrahydrobiopterin metabolism: 1, 1
- Biosynthesis of siderophore group nonribosomal peptides: 1, 1
- Squalene and cholesterol synthesis: 1, 1
- Aminophosphonate metabolism: 1, 1
- Lipoate metabolism: 1, 1

Biomass reaction biomass525: 0.0078094 acyl carrier protein + 0.092476 Peptidoglycan polymer (n subunits) + 0.50006 L-alanine + 0.0078094 S-Adenosyl-L-methionine + 0.28827 L-argininium(1+) + 0.23468 L-asparagine + 0.23468 L-aspartate(1-) + 40.1701 ATP + 0.0078094 calcium(2+) + 0.0078094 Chloride + 0.0078094 Coenzyme A + 0.0078094 Co2+ + 0.12988 CTP + 0.0078094 Cu2+ + 0.08898 L-cysteine + 0.011747 dATP + 0.011747 dCTP + 0.011747 dGTP + DNA replication + 0.011747 dTTP + 0.0078094 Flavin adenine dinucleotide oxidized + 0.0078094 Fe2+ + 0.0078094 Fe3+ + 0.25601 L-glutamine + 0.25601 L-glutamate(1-) + 0.5958 Glycine + 0.2091 GTP + 34.7965 Water + 0.092623 L-histidine + 0.28255 L-isoleucine + 0.0078094 potassium + 0.43866 L-leucine + 0.33355 L-lysinium(1+) + 0.14934 L-methionine + 0.0078094 magnesium + 0.0078094 Mn2+ + 0.0078094 Nicotinamide adenine dinucleotide + 0.0078094 Nicotinamide adenine dinucleotide phosphate + 0.18056 L-phenylalanine + 0.21543 L-proline + Protein biosynthesis + 0.0078094 Pyridoxal 5-phosphate + 0.0078094 Riboflavin + RNA transcription + 0.2097 L-serine + 0.0078094 sulfate + 0.24665 L-threonine + 0.055157 L-tryptophan + 0.13425 L-tyrosine + 0.092476 Undecaprenyl diphosphate + 0.14027 UTP + 0.4116 L-valine + 0.0078094 Zinc => 0.092476 Peptidoglycan polymer (n-1 subunits) + 40 ADP + 0.0078094 apoprotein + Produced biomass + 40 proton + 39.9922 hydrogenphosphate + 0.6024 Diphosphate